One subsystem of Path2Models BMID000000142624, a genome-scale metabolic model of Corynebacterium callunae DSM 20147: 2 reactions and 2 genes.
The model assigns no subsystems; reactions are grouped by the KEGG pathway of their KEGG reaction, so a group may be only a fragment of its pathway. Arrows are two-way because the pipeline did not curate directions.

1. dTDPglucose 4,6-hydro-lyase, EC 4.2.1.46
   H2O + dTDP-4-dehydro-6-deoxy-alpha-D-glucose <=> dTDP-alpha-D-glucose  (intracellular)
   Genes: H924_01460
   KEGG R06513

2. dTTP:alpha-D-glucose-1-phosphate thymidylyltransferase, EC 2.7.7.24, 2.7.7.33
   H(+) + diphosphate(3-) + dTDP-alpha-D-glucose <=> H(+) + dTTP(3-) + alpha-D-glucose 1-phosphate(2-)  (intracellular)
   Genes: H924_01450
   KEGG R02328

Subsystem: Polyketide sugar unit biosynthesis